KBase model GCF_001543175.1: Benzoate degradation
Organism: Aerococcus urinae
3 reactions and 1 gene.
The model file names no subsystems; reactions are grouped by the subsystem or pathway that their identifiers have in BiGG, VMH, KEGG or MetaCyc, so a group may be only a fragment of its pathway.

- NADP + (S)-3-Hydroxybutyryl-CoA ⇌ NADPH + H+ + Acetoacetyl-CoA in the cytosol. (S)-3-Hydroxybutanoyl-CoA:NADP+ oxidoreductase (EC 1.1.1.157), encoded by AWM73_RS08770.
- H+ + Protocatechuate → CO2 + Catechol in the cytosol. 3,4-dihydroxybenzoate carboxy-lyase (catechol-forming) (EC 4.1.1.63), no gene assigned.
- H2O + NADP + Protocatechuate → NADPH + O2 + H+ + 4-Hydroxybenzoate in the cytosol. 4-hydroxybenzoate,NADPH:oxygen oxidoreductase (3-hydroxylating) (EC 1.14.13.2, 1.14.13.33), no gene assigned.